# Cardiolipin Biosynthesis CL(16:1(9Z)/18:1(11Z)/20:4(5Z,8Z,11Z,14Z)/20:4(5Z,8Z,11Z,14Z)) (SMP0077869, PW078885)

Organism: Bos taurus
Category: Metabolite Pathway / Metabolic
Propagated by homology from SMP0027671

## Description
Cardiolipin (CL) is an important component of the inner mitochondrial membrane where it constitutes about 20% of the total lipid composition. It is essential for the optimal function of numerous enzymes that are involved in mitochondrial energy metabolism. (Wikipedia) Cardiolipin biosynthesis occurs mainly in the mitochondria, but there also exists an alternative synthesis route for CDP-diacylglycerol that takes place in the endoplasmic reticulum. This second route may supplement this pathway. All membrane-localized enzymes are coloured dark green in the image. First, dihydroxyacetone phosphate (or glycerone phosphate) from glycolysis is used by the cytosolic enzyme glycerol-3-phosphate dehydrogenase [NAD(+)] to synthesize sn-glycerol 3-phosphate. Second, the mitochondrial outer membrane enzyme glycerol-3-phosphate acyltransferase esterifies an acyl-group to the sn-1 position of sn-glycerol 3-phosphate to form 1-acyl-sn-glycerol 3-phosphate (lysophosphatidic acid or LPA). Third, the enzyme 1-acyl-sn-glycerol-3-phosphate acyltransferase converts LPA into phosphatidic acid (PA or 1,2-diacyl-sn-glycerol 3-phosphate) by esterifying an acyl-group to the sn-2 position of the glycerol backbone. PA is then transferred to the inner mitochondrial membrane to continue cardiolipin synthesis. Fourth, magnesium-dependent phosphatidate cytidylyltransferase catalyzes the conversion of PA into CDP-diacylglycerol. Fifth, CDP-diacylglycerol--glycerol-3-phosphate 3-phosphatidyltransferase synthesizes phosphatidylglycerophosphate (PGP). Sixth, phosphatidylglycerophosphatase and protein-tyrosine phosphatase dephosphorylates PGP to form phosphatidylglycerol (PG). Last, cardiolipin synthase catalyzes the synthesis of cardiolipin by transferring a phosphatidyl group from a second CDP-diacylglycerol to PG. It requires a divalent metal cation cofactor.

## Proteins
Glycerol-3-phosphate dehydrogenase [NAD(+)], cytoplasmic (GPD1, Q5EA88); Phosphatidate cytidylyltransferase 2 (CDS2, A0JNC1); Dihydroxyacetone phosphate acyltransferase (GNPAT, A4IF87); CDP-diacylglycerol--glycerol-3-phosphate 3-phosphatidyltransferase, mitochondrial (PGS1, Q2KJ28); CRLS1 protein (CRLS1, A5PJS7); Protein tyrosine phosphatase, mitochondrial 1 (PTPMT1, Q2NKZ7); 1-acyl-sn-glycerol-3-phosphate acyltransferase delta (AGPAT4, Q5E9R2)

## Metabolites
CDP-DG(16:1(9Z)/18:1(11Z)); CDP-DG(20:4(5Z,8Z,11Z,14Z)/20:4(5Z,8Z,11Z,14Z)); CL(16:1(9Z)/18:1(11Z)/20:4(5Z,8Z,11Z,14Z)/20:4(5Z,8Z,11Z,14Z)); Coenzyme A; Cytidine monophosphate; Cytidine triphosphate; Dihydroxyacetone phosphate; Glycerol 3-phosphate; Hydrogen Ion; LPA(16:1(9Z)/0:0); NAD; NADH; PA(16:1(9Z)/18:1(11Z)); PG(16:1(9Z)/18:1(11Z)); PGP(16:1(9Z)/18:1(11Z)); Palmitoleyl-CoA; Phosphate; Pyrophosphate; Water; cis-Vaccenoyl-CoA

## Steps
1. NADH + Dihydroxyacetone phosphate + Hydrogen Ion => NAD + Glycerol 3-phosphate; enzyme: Glycerol-3-phosphate dehydrogenase [NAD(+)], cytoplasmic (GPD1)
2. Palmitoleyl-CoA + Glycerol 3-phosphate => Coenzyme A + LPA(16:1(9Z)/0:0); enzyme: Dihydroxyacetone phosphate acyltransferase (GNPAT)
3. LPA(16:1(9Z)/0:0) + cis-Vaccenoyl-CoA => Coenzyme A + PA(16:1(9Z)/18:1(11Z)); enzyme: 1-acyl-sn-glycerol-3-phosphate acyltransferase delta (AGPAT4)
4. Transport: PA(16:1(9Z)/18:1(11Z)) [Mitochondrial Outer Membrane] => PA(16:1(9Z)/18:1(11Z)) [Mitochondrial Inner Membrane]
5. PA(16:1(9Z)/18:1(11Z)) + Cytidine triphosphate => CDP-DG(16:1(9Z)/18:1(11Z)) + Pyrophosphate; enzyme: Phosphatidate cytidylyltransferase 2 (CDS2); EC 2.7.7.41
6. CDP-DG(16:1(9Z)/18:1(11Z)) + Glycerol 3-phosphate => Cytidine monophosphate + PGP(16:1(9Z)/18:1(11Z)); enzyme: CDP-diacylglycerol--glycerol-3-phosphate 3-phosphatidyltransferase, mitochondrial (PGS1); EC 2.7.8.5
7. Water + PGP(16:1(9Z)/18:1(11Z)) => PG(16:1(9Z)/18:1(11Z)) + Phosphate; enzyme: Protein tyrosine phosphatase, mitochondrial 1 (PTPMT1)
8. PG(16:1(9Z)/18:1(11Z)) + CDP-DG(20:4(5Z,8Z,11Z,14Z)/20:4(5Z,8Z,11Z,14Z)) => Cytidine monophosphate + CL(16:1(9Z)/18:1(11Z)/20:4(5Z,8Z,11Z,14Z)/20:4(5Z,8Z,11Z,14Z)); enzyme: CRLS1 protein (CRLS1)

## Linked pathways
Glycolysis via Dihydroxyacetone phosphate

## References
PMID 22409430, PMID 16305752, PMID 19393038